Transport, Inner Membrane in Burkholderia gladioli
Subsystem of Burkholderia.gladioli_11_model (LanCong07/maize), a genome-scale metabolic model of Burkholderia gladioli. It holds 66 reactions and 10 genes.
The model file names no subsystems; reactions are grouped by the subsystem or pathway that their identifiers have in BiGG, VMH, KEGG or MetaCyc, so a group may be only a fragment of its pathway.

1. H+/Isovalerate symport (periplasm)
   3-Methylbutanoic acid [periplasm] + H+ [periplasm] => 3-Methylbutanoic acid [cytosol] + H+ [cytosol]
   Genes: bin3_IDBA_re_assembly_contigs_fa_72
   MetaNetX MNXR94916

2. Na+/Isovalerate symport (periplasm)
   3-Methylbutanoic acid [periplasm] + Sodium [periplasm] => 3-Methylbutanoic acid [cytosol] + Sodium [cytosol]
   Genes: bin3_IDBA_re_assembly_contigs_fa_72
   MetaNetX MNXR94917

3. Acetoacetate transport via proton symport  (periplasm)
   Acetoacetate [periplasm] + H+ [periplasm] => Acetoacetate [cytosol] + H+ [cytosol]
   Genes: bin3_IDBA_re_assembly_contigs_fa_68
   MetaNetX MNXR95207

4. Acetate reversible transport via proton symport (periplasm)
   Acetate [periplasm] + H+ [periplasm] => Acetate [cytosol] + H+ [cytosol]
   Genes: bin3_IDBA_re_assembly_contigs_fa_72
   MetaNetX MNXR95429

5. Na+/Acetate symport (periplasm)
   Acetate [periplasm] + Sodium [periplasm] => Acetate [cytosol] + Sodium [cytosol]
   Genes: bin3_IDBA_re_assembly_contigs_fa_72
   MetaNetX MNXR95430

6. D-alanyl-D-alanine (DalaDala) transport via ABC system (periplasm)
   D-Alanyl-D-alanine [periplasm] + ATP [cytosol] + H2O [cytosol] => ADP [cytosol] + D-Alanyl-D-alanine [cytosol] + H+ [cytosol] + Phosphate [cytosol]
   MetaNetX MNXR95677

7. L-aspartate transport via ABC system (periplasm), EC 3.6.3.21
   L-Aspartate [periplasm] + ATP [cytosol] + H2O [cytosol] => ADP [cytosol] + L-Aspartate [cytosol] + H+ [cytosol] + Phosphate [cytosol]
   Genes: bin3_IDBA_re_assembly_contigs_fa_73
   Rhea 29039, 29040; MetaNetX MNXR96103

8. L-aspartate uptake via facillitated diffusion
   L-Aspartate [periplasm] <=> L-Aspartate [cytosol]

9. Butyrate transport via proton symport, reversible (periplasm)
   Butyrate (n-C4:0) [periplasm] + H+ [periplasm] => Butyrate (n-C4:0) [cytosol] + H+ [cytosol]
   Genes: bin3_IDBA_re_assembly_contigs_fa_68 or bin3_IDBA_re_assembly_contigs_fa_72
   MetaNetX MNXR96353

10. Butyrate transport via sodium symport (periplasm)
   Butyrate (n-C4:0) [periplasm] + Sodium [periplasm] => Butyrate (n-C4:0) [cytosol] + Sodium [cytosol]
   Genes: bin3_IDBA_re_assembly_contigs_fa_72
   MetaNetX MNXR96354

11. Cinnamic acid transport  diffusion  periplasm
   Trans-Cinnamate [cytosol] <=> Trans-Cinnamate [periplasm]

12. Chloramphenicol transport via diffusion  periplasm to cytosol
   Chloramphenicol [periplasm] => Chloramphenicol [cytosol]

13. CO2 transporter via diffusion (periplasm)
   CO2 [periplasm] <=> CO2 [cytosol]
   Genes: none (spontaneous)
   MetaNetX MNXR96810

14. Creatine transport via proton symport  reversible  periplasm
   Creatine cytosol [periplasm] + H+ [periplasm] => Creatine cytosol [cytosol] + H+ [cytosol]

15. L-cysteine uptake via ABC system (periplasm), EC 3.6.3.21
   ATP [cytosol] + L-Cysteine [periplasm] + H2O [cytosol] => ADP [cytosol] + L-Cysteine [cytosol] + H+ [cytosol] + Phosphate [cytosol]
   Genes: bin3_IDBA_re_assembly_contigs_fa_73
   Rhea 29783, 29784; MetaNetX MNXR97025

16. L-fucose transport via proton symport (periplasm)
   L-Fucose [periplasm] + H+ [periplasm] => L-Fucose [cytosol] + H+ [cytosol]
   Genes: bin3_IDBA_re_assembly_contigs_fa_79
   MetaNetX MNXR99703

17. D-galactarte transport via proton symport, reversible (periplasm)
   D-Galactarate [periplasm] + H+ [periplasm] => D-Galactarate [cytosol] + H+ [cytosol]
   Genes: bin3_IDBA_re_assembly_contigs_fa_38
   MetaNetX MNXR99962

18. D-glucarate transport via proton symport, reversible (periplasm)
   D-Glucarate [periplasm] + H+ [periplasm] => D-Glucarate [cytosol] + H+ [cytosol]
   Genes: bin3_IDBA_re_assembly_contigs_fa_38
   MetaNetX MNXR100221

19. L-glutamine transport via ABC system (periplasm), EC 3.6.3.21
   ATP [cytosol] + L-Glutamine [periplasm] + H2O [cytosol] => ADP [cytosol] + L-Glutamine [cytosol] + H+ [cytosol] + Phosphate [cytosol]
   Genes: bin3_IDBA_re_assembly_contigs_fa_73
   Rhea 29895, 29896; MetaNetX MNXR100258

20. L-glutamate transport via ABC system (periplasm), EC 3.6.3.21
   ATP [cytosol] + L-Glutamate [periplasm] + H2O [cytosol] => ADP [cytosol] + L-Glutamate [cytosol] + H+ [cytosol] + Phosphate [cytosol]
   Genes: bin3_IDBA_re_assembly_contigs_fa_73
   Rhea 29035, 29036; MetaNetX MNXR100299

21. Glycine transport via facillitated diffusion
   Glycine [cytosol] <=> Glycine [periplasm]

22. H2O transport via diffusion (periplasm)
   H2O [periplasm] <=> H2O [cytosol]
   Genes: none (spontaneous)
   Rhea 29667, 29668; MetaNetX MNXR98641

23. Hexanoate transport via proton symport, reversible (periplasm)
   H+ [periplasm] + Hexanoate (n-C6:0) [periplasm] => H+ [cytosol] + Hexanoate (n-C6:0) [cytosol]
   Genes: bin3_IDBA_re_assembly_contigs_fa_68
   MetaNetX MNXR100622

24. L-histidine transport via ABC system (periplasm), EC 3.6.3.21
   ATP [cytosol] + H2O [cytosol] + L-Histidine [periplasm] => ADP [cytosol] + H+ [cytosol] + L-Histidine [cytosol] + Phosphate [cytosol]
   Genes: bin3_IDBA_re_assembly_contigs_fa_73
   Rhea 29891, 29892; MetaNetX MNXR100644

25. L-histidine reversible transport via proton symport (periplasm)
   H+ [periplasm] + L-Histidine [periplasm] => H+ [cytosol] + L-Histidine [cytosol]
   Genes: bin3_IDBA_re_assembly_contigs_fa_49
   Rhea 37047, 37048; MetaNetX MNXR100645

26. Indole transport via proton symport, irreversible (periplasm)
   H+ [periplasm] + Indole [periplasm] => H+ [cytosol] + Indole [cytosol]
   Genes: bin3_IDBA_re_assembly_contigs_fa_3
   Rhea 29227, 29228; MetaNetX MNXR100835

27. Isethionate transport via ABC system (periplasm)
   ATP [cytosol] + H2O [cytosol] + Isethionic acid [periplasm] => ADP [cytosol] + H+ [cytosol] + Isethionic acid [cytosol] + Phosphate [cytosol]
   MetaNetX MNXR100880

28. Passive diffusion
   M-Xylene [periplasm] <=> M-Xylene [cytosol]
   MetaNetX MNXR101794

29. Propanal transport via channel (periplasm)
   Propanal [cytosol] <=> Propanal [periplasm]
   MetaNetX MNXR103071

30. H+/Propionate symporter (periplasm)
   H+ [periplasm] + Propionate (n-C3:0) [periplasm] => H+ [cytosol] + Propionate (n-C3:0) [cytosol]
   Genes: bin3_IDBA_re_assembly_contigs_fa_72
   MetaNetX MNXR103092

31. Na+/Propionate symporter (periplasm)
   Sodium [periplasm] + Propionate (n-C3:0) [periplasm] => Sodium [cytosol] + Propionate (n-C3:0) [cytosol]
   Genes: bin3_IDBA_re_assembly_contigs_fa_72
   MetaNetX MNXR103093

32. L-proline transport via ABC system (periplasm)
   ATP [cytosol] + H2O [cytosol] + L-Proline [periplasm] => ADP [cytosol] + H+ [cytosol] + Phosphate [cytosol] + L-Proline [cytosol]
   Genes: bin3_IDBA_re_assembly_contigs_fa_73
   Rhea 29815, 29816; MetaNetX MNXR103210

33. Pyruvate reversible transport via proton symport (periplasm)
   H+ [periplasm] + Pyruvate [periplasm] => H+ [cytosol] + Pyruvate [cytosol]
   Genes: bin3_IDBA_re_assembly_contigs_fa_72
   MetaNetX MNXR103385

34. Pyruvate transport via sodium symport
   Sodium [periplasm] + Pyruvate [periplasm] => Sodium [cytosol] + Pyruvate [cytosol]
   Genes: bin3_IDBA_re_assembly_contigs_fa_72
   MetaNetX MNXR103387

35. P methyltoluene passive diffusion
   P-methyltoluene [periplasm] => P-methyltoluene [cytosol]
   MetaNetX MNXR103388

36. R 3 Hydroxy acid transport diffusion C101   periplasm
   3 Hydroxy 4Z decenic acid [periplasm] <=> 3 Hydroxy 4Z decenic acid [cytosol]

37. R 3 Hydroxyphenyl acid transport diffusion C40   periplasm
   3 Hydroxyphenylbutanoic acid [periplasm] <=> 3 Hydroxyphenylbutanoic acid [cytosol]

38. Shikimate transport in via proton symport (periplasm)
   H+ [periplasm] + Shikimate [periplasm] => H+ [cytosol] + Shikimate [cytosol]
   Genes: bin3_IDBA_re_assembly_contigs_fa_24
   Rhea 28971, 28972; MetaNetX MNXR104393

39. Trinitrotoluene transport via diffusion  periplasm to cytosol  irreversible
   2 4 6 Trinitrotoluene [periplasm] => 2 4 6 Trinitrotoluene [cytosol]

40. Toluene transport via diffusion
   Toluene [periplasm] => Toluene [cytosol]
   MetaNetX MNXR104917

41. Tetracycline transport
   H+ [periplasm] + Tetracycline [periplasm] => H+ [cytosol] + Tetracycline [cytosol]

42. Vanillinproton symport transport
   H+ [periplasm] + Vanillin [periplasm] => H+ [cytosol] + Vanillin [cytosol]
   MetaNetX MNXR105211

43. Xanthine transport in via proton symport (periplasm)
   H+ [periplasm] + Xanthine [periplasm] => H+ [cytosol] + Xanthine [cytosol]
   Genes: bin3_IDBA_re_assembly_contigs_fa_42
   Rhea 29663, 29664; MetaNetX MNXR105227

44. Xanthine reversible transport (periplasm)
   Xanthine [periplasm] <=> Xanthine [cytosol]
   MetaNetX MNXR105226

45. L-arginine transport via ABC system (periplasm), EC 3.6.3.21
   L-Arginine [periplasm] + ATP [cytosol] + H2O [cytosol] => ADP [cytosol] + L-Arginine [cytosol] + H+ [cytosol] + Phosphate [cytosol]
   Genes: bin3_IDBA_re_assembly_contigs_fa_73
   Rhea 29879, 29880; MetaNetX MNXR95952

46. L-arginine transport out via proton antiport (cytoplasm to periplasm)
   L-Arginine [cytosol] + H+ [periplasm] => L-Arginine [periplasm] + H+ [cytosol]
   MetaNetX MNXR95954

47. Arsenate reversible transport via symport (periplasm)
   Arsenate [periplasm] + H+ [periplasm] => Arsenate [cytosol] + H+ [cytosol]
   Genes: bin3_IDBA_re_assembly_contigs_fa_43
   MetaNetX MNXR96074

48. Arsenate transporter via sodium antiport (periplasm)
   Arsenate [cytosol] + Sodium [periplasm] => Arsenate [periplasm] + Sodium [cytosol]
   MetaNetX MNXR96075

49. L-isoleucine transport via ABC system (periplasm)
   ATP [cytosol] + H2O [cytosol] + L-Isoleucine [periplasm] => ADP [cytosol] + H+ [cytosol] + L-Isoleucine [cytosol] + Phosphate [cytosol]
   Genes: bin3_IDBA_re_assembly_contigs_fa_73
   Rhea 29819, 29820; MetaNetX MNXR100821

50. L-isoleucine transport out via proton antiport (periplasm)
   H+ [periplasm] + L-Isoleucine [cytosol] => H+ [cytosol] + L-Isoleucine [periplasm]

51. L-leucine transport via ABC system (periplasm)
   ATP [cytosol] + H2O [cytosol] + L-Leucine [periplasm] => ADP [cytosol] + H+ [cytosol] + L-Leucine [cytosol] + Phosphate [cytosol]
   Genes: bin3_IDBA_re_assembly_contigs_fa_73
   Rhea 29807, 29808; MetaNetX MNXR101054

52. L-leucine transport out via proton antiport (periplasm)
   H+ [periplasm] + L-Leucine [cytosol] => H+ [cytosol] + L-Leucine [periplasm]

53. L-lysine transport via ABC system (periplasm), EC 3.6.3.21
   ATP [cytosol] + H2O [cytosol] + L-Lysine [periplasm] => ADP [cytosol] + H+ [cytosol] + L-Lysine [cytosol] + Phosphate [cytosol]
   Genes: bin3_IDBA_re_assembly_contigs_fa_73
   Rhea 29887, 29888; MetaNetX MNXR101265

54. L-lysine transport out via proton antiport (cytoplasm to periplasm)
   H+ [periplasm] + L-Lysine [cytosol] => H+ [cytosol] + L-Lysine [periplasm]
   MetaNetX MNXR101267

55. L-methionine transport via ABC system (periplasm)
   ATP [cytosol] + H2O [cytosol] + L-Methionine [periplasm] => ADP [cytosol] + H+ [cytosol] + L-Methionine [cytosol] + Phosphate [cytosol]
   Genes: bin3_IDBA_re_assembly_contigs_fa_73
   Rhea 29779, 29780; MetaNetX MNXR101489

56. L-methionine tranport out via proton antiport (periplasm)
   H+ [periplasm] + L-Methionine [cytosol] => H+ [cytosol] + L-Methionine [periplasm]

57. L-phenylalanine reversible transport via proton symport (periplasm)
   H+ [periplasm] + L-Phenylalanine [periplasm] => H+ [cytosol] + L-Phenylalanine [cytosol]
   Genes: bin3_IDBA_re_assembly_contigs_fa_49
   Rhea 28923, 28924; MetaNetX MNXR102635

58. L-phenylalanine transport out (periplasm)
   L-Phenylalanine [cytosol] => L-Phenylalanine [periplasm]

59. L-tryptophan reversible transport via proton symport (periplasm)
   H+ [periplasm] + L-Tryptophan [periplasm] => H+ [cytosol] + L-Tryptophan [cytosol]
   Genes: bin3_IDBA_re_assembly_contigs_fa_49
   Rhea 28879, 28880; MetaNetX MNXR104950

60. L-tryptophan transport out (periplasm)
   L-Tryptophan [cytosol] => L-Tryptophan [periplasm]

61. L-tyrosine reversible transport via proton symport (periplasm)
   H+ [periplasm] + L-Tyrosine [periplasm] => H+ [cytosol] + L-Tyrosine [cytosol]
   Genes: bin3_IDBA_re_assembly_contigs_fa_49
   Rhea 28875, 28876; MetaNetX MNXR105003

62. L-tyrosine transport out (periplasm)
   L-Tyrosine [cytosol] => L-Tyrosine [periplasm]

63. Uracil transport in via proton symport (periplasm)
   H+ [periplasm] + Uracil [periplasm] => H+ [cytosol] + Uracil [cytosol]
   Genes: bin3_IDBA_re_assembly_contigs_fa_42
   Rhea 29239, 29240; MetaNetX MNXR105148

64. Uracil export via facillitated diffusion (periplasm)
   Uracil [cytosol] => Uracil [periplasm]

65. L-valine transport via ABC system (periplasm)
   ATP [cytosol] + H2O [cytosol] + L-Valine [periplasm] => ADP [cytosol] + H+ [cytosol] + Phosphate [cytosol] + L-Valine [cytosol]
   Genes: bin3_IDBA_re_assembly_contigs_fa_73
   Rhea 29803, 29804; MetaNetX MNXR105187

66. L-valine transport out via proton antiport (periplasm)
   H+ [periplasm] + L-Valine [cytosol] => H+ [cytosol] + L-Valine [periplasm]